One subsystem of Gut microbiome atlas model msp_0422, a genome-scale metabolic model of Romboutsia timonensis (metagenomic species pangenome msp_0422): 3 reactions.
The model file names no subsystems; reactions are grouped by the subsystem or pathway that their identifiers have in BiGG, VMH, KEGG or MetaCyc, so a group may be only a fragment of its pathway.

- H2O + trans-2-Enoyl-OPC8-CoA -> 3-Hydroxy-OPC8-CoA in the cytosol. rxn07679 (EC 4.2.1.17, 4.2.1.74), no gene assigned.
- H2O + trans-2-Enoyl-OPC6-CoA -> 3-Hydroxy-OPC6-CoA in the cytosol. rxn07683 (EC 4.2.1.17, 4.2.1.74), no gene assigned.
- H2O + trans-2-Enoyl-OPC4-CoA -> 3-Hydroxy-OPC4-CoA in the cytosol. rxn07687 (EC 4.2.1.17, 4.2.1.74), no gene assigned.

Subsystem: alpha-Linolenic acid metabolism